One subsystem of 2702.469 (emmamglass/bacterialvaginosis_interactions), a genome-scale metabolic model of Gardnerella vaginalis: 7 reactions and 5 genes.
The model file names no subsystems; reactions are grouped by the subsystem or pathway that their identifiers have in BiGG, VMH, KEGG or MetaCyc, so a group may be only a fragment of its pathway.
Gene identifiers with a prefix, such as gvg:HMPREF0421_21152, appear to be sequence matches in KEGG and can belong to other species.

- 5-diphosphomevalonate + ATP => Isopentenyldiphosphate + ADP + Phosphate + CO2 in the cytosol. Atp:(R)-5-Diphosphomevalonate Carboxy-Lyase (Adding Atp; Isopentenyl-Diphosphate-Forming) (EC 4.1.1.33), encoded by gvg:HMPREF0421_21152.
- trans,trans,cis-Geranylgeranyl diphosphate + 7 Isopentenyldiphosphate => Bactoprenyl diphosphate + 7 PPi + 7 H+ in the cytosol. Di-Trans,Poly-Cis-Decaprenyl-Diphosphate:Isopentenyl-Diphosphate (EC 2.5.1.31), encoded by gvg:HMPREF0421_20508.
- Geranyldiphosphate + Isopentenyldiphosphate => Farnesyldiphosphate + PPi + H+ in the cytosol. (2E,6E)-farnesyl diphosphate synthase (EC 2.5.1.10), encoded by gvh:HMPREF9231_0947.
- Isopentenyldiphosphate + Farnesyldiphosphate => Geranylgeranyl diphosphate + PPi + H+ in the cytosol. Trans,Trans-Farnesyl-Diphosphate:Isopentenyl-Diphosphate Farnesyltranstransferase (EC 2.5.1.29), encoded by gvh:HMPREF9231_0947.
- DMAPP + Isopentenyldiphosphate => PPi + H+ + Geranyldiphosphate in the cytosol. (2E,6E)-farnesyl diphosphate synthetase (EC 2.5.1.1), encoded by gvh:HMPREF9231_0947.
- Isopentenyldiphosphate <=> DMAPP in the cytosol. Isopentenylpyrophosphate Isomerase (EC 5.3.3.2), encoded by gvg:HMPREF0421_21151.
- Mevalonic acid + 2 NAD + CoA <=> HMG-CoA + 2 NADH + 2 H+ in the cytosol. Hydroxymethylglutaryl-Coa Reductase (EC 1.1.1.88), encoded by gvg:HMPREF0421_21108.

Genes: gvg:HMPREF0421_21152, gvg:HMPREF0421_20508, gvh:HMPREF9231_0947, gvg:HMPREF0421_21108, gvg:HMPREF0421_21151

Subsystem: Terpenoid backbone biosynthesis